One subsystem of GCA_001077535.2 (dienerlab/2026_strain_course), a genome-scale metabolic model of an organism or community that the file does not name: 33 reactions and 6 genes.

reaction | equation | compartment | EC | gene rule | PMID
Succinyl-CoA:acetyl-CoA C-acyltransferase | CoA + 3-Oxoadipyl-CoA → Acetyl-CoA + Succinyl-CoA | cytosol | 2.3.1.16, 2.3.1.9 | CP011968_1_1028 or CP011968_1_2636 | -
Acetyl-CoA:acetyl-CoA C-acetyltransferase | 2 Acetyl-CoA ⇌ CoA + Acetoacetyl-CoA | cytosol | 2.3.1.16, 2.3.1.9 | CP011968_1_1028 or CP011968_1_2636 | -
(R)-3-Hydroxybutanoyl-CoA:NADP+ oxidoreductase | H+ + NADPH + Acetoacetyl-CoA → NADP + (R)-3-Hydroxybutanoyl-CoA | cytosol | 1.1.1.36 | CP011968_1_2535 | -
(3R)-3-Hydroxybutanoyl-CoA hydro-lyase | (R)-3-Hydroxybutanoyl-CoA ⇌ H2O + Crotonyl-CoA | cytosol | 4.2.1.150 | CP011968_1_1026 or CP011968_1_848 | -
(S)-3-Hydroxybutanoyl-CoA hydro-lyase | (S)-3-Hydroxybutyryl-CoA ⇌ H2O + Crotonyl-CoA | cytosol | 4.2.1.150 | CP011968_1_1026 or CP011968_1_848 | -
rxn03874 | H2O + H+ + Crotonyl-CoA ⇌ 3-Hydroxybutanoyl-CoA | cytosol | 4.2.1.150 | CP011968_1_1026 or CP011968_1_848 | -
3-Hydroxybutyryl-CoA-hydratase | H2O + H+ + Crotonyl-CoA ⇌ 3-Hydroxybutyryl-CoA | cytosol | 4.2.1.55 | CP011968_1_1026 or CP011968_1_848 | -
(S)-3-Hydroxybutanoyl-CoA:NADP+ oxidoreductase | 2 H+ + NADPH + Acetoacetyl-CoA → NADP + 3-Hydroxybutanoyl-CoA | cytosol | 1.1.1.157 | CP011968_1_1027 or CP011968_1_2535 | -
3_Hydroxybutyryl_CoA_reductase | NAD + M_3_Hydroxybutyryl_CoA ⇌ 2 H+ + NADH + Acetoacetyl-CoA | cytosol | 1.1.1.36 | CP011968_1_2535 | -
acetyl-CoA:propanoyl-CoA 2-C-acetyltransferase | Acetyl-CoA + Propionyl-CoA ⇌ CoA + 2-Methylacetoacetyl-CoA | cytosol | 2.3.1.16, 2.3.1.9 | CP011968_1_1028 or CP011968_1_2636 | -
butanoyl-CoA:acetyl-CoA C-butanoyltransferase | Acetyl-CoA + Butyryl-CoA ⇌ CoA + 3-Oxohexanoyl-CoA | cytosol | 2.3.1.16, 2.3.1.9 | CP011968_1_1028 or CP011968_1_2636 | -
(3R)-3-Hydroxyacyl-CoA:NADP+ oxidoreductase | H+ + NADPH + 3-Oxohexanoyl-CoA ⇌ NADP + (R)-Hydroxyhexanoyl-CoA | cytosol | 1.1.1.36 | CP011968_1_2535 | -
Octanoyl-CoA:acetyl-CoA C-acyltransferase | Acetyl-CoA + Octanoyl-CoA ⇌ CoA + 3-Oxodecanoyl-CoA | cytosol | 2.3.1.16, 2.3.1.9 | CP011968_1_1028 or CP011968_1_2636 | -
(3R)-3-Hydroxyacyl-CoA:NADP+ oxidoreductase | H+ + NADPH + 3-Oxodecanoyl-CoA ⇌ NADP + (R)-Hydroxydecanoyl-CoA | cytosol | 1.1.1.36 | CP011968_1_2535 | -
myristoyl-CoA:acetylCoA C-myristoyltransferase | Acetyl-CoA + Myristoyl-CoA ⇌ CoA + 3-Oxopalmitoyl-CoA | cytosol | 2.3.1.16, 2.3.1.9 | CP011968_1_1028 or CP011968_1_2636 | -
Decanoyl-CoA:acetyl-CoA C-acyltransferase | Acetyl-CoA + Decanoyl-CoA ⇌ CoA + 3-Oxododecanoyl-CoA | cytosol | 2.3.1.16, 2.3.1.9 | CP011968_1_1028 or CP011968_1_2636 | -
(R)-Hydroxyacyl-CoA:NADP oxidoreductase | H+ + NADPH + 3-Oxododecanoyl-CoA ⇌ NADP + (R)-3-Hydroxydodecanoyl-CoA | cytosol | 1.1.1.36 | CP011968_1_2535 | -
Hexanoyl-CoA:acetyl-CoA C-acyltransferase | Acetyl-CoA + Hexanoyl-CoA ⇌ CoA + 3-Oxooctanoyl-CoA | cytosol | 2.3.1.16, 2.3.1.9 | CP011968_1_1028 or CP011968_1_2636 | -
(3R)-3-Hydroxyacyl-CoA:NADP+ oxidoreductase | H+ + NADPH + 3-Oxooctanoyl-CoA ⇌ NADP + (R)-Hydroxyoctanoyl-CoA | cytosol | 1.1.1.36 | CP011968_1_2535 | -
rxn03796 | CoA + Benzoyl acetyl-CoA ⇌ H+ + Acetyl-CoA + Benzoyl-CoA | cytosol | 2.3.1.16, 2.3.1.9 | CP011968_1_1028 or CP011968_1_2636 | -
Acyl-CoA:acetyl-CoA C-acyltransferase | Acetyl-CoA + Acyl-CoA ⇌ CoA + 3-Oxoacyl-CoA | cytosol | 2.3.1.16, 2.3.1.9 | CP011968_1_1028 or CP011968_1_2636 | -
(3R)-3-Hydroxyacyl-CoA:NADP+ oxidoreductase | NADP + (R)-3-Hydroxyacyl-CoA ⇌ H+ + NADPH + 3-Oxoacyl-CoA | cytosol | 1.1.1.36 | - | -
Lauroyl-CoA:acetyl-CoA C-acyltransferase | Acetyl-CoA + Lauroyl-CoA ⇌ CoA + 3-Oxotetradecanoyl-CoA | cytosol | 2.3.1.16, 2.3.1.9 | CP011968_1_1028 or CP011968_1_2636 | -
(3R)-3-Hydroxyacyl-CoA:NADP+ oxidoreductase | H+ + NADPH + 3-Oxotetradecanoyl-CoA ⇌ NADP + (R)-3-hydroxytetradecanoyl-coa | cytosol | 1.1.1.36 | CP011968_1_2535 | -
rxn07681 | Acetyl-CoA + OPC6-CoA ⇌ CoA + 3-Oxo-OPC8-CoA | cytosol | 2.3.1.16, 2.3.1.9 | CP011968_1_1028 or CP011968_1_2636 | -
rxn07685 | Acetyl-CoA + OPC4-CoA ⇌ CoA + 3-Oxo-OPC6-CoA | cytosol | 2.3.1.16, 2.3.1.9 | CP011968_1_1028 or CP011968_1_2636 | -
rxn07689 | Acetyl-CoA + (+)-7-Isojasmonic acid CoA ⇌ CoA + 3-Oxo-OPC4-CoA | cytosol | 2.3.1.16, 2.3.1.9 | CP011968_1_1028 or CP011968_1_2636 | -
rxn07727 | Acetyl-CoA + (4Z,7Z,10Z,13Z,16Z,19Z)-Docosahexaenoyl-CoA ⇌ CoA + (6Z,9Z,12Z,15Z,18Z,21Z)-3-Oxotetracosahexa-6,9,12,15,18,21-enoyl-CoA | cytosol | 2.3.1.16, 2.3.1.9 | CP011968_1_1028 or CP011968_1_2636 | -
rxn07743 | Acetyl-CoA + (4Z,7Z,10Z,13Z,16Z)-Docosapentaenoyl-CoA ⇌ CoA + (6Z,9Z,12Z,15Z,18Z)-3-Oxotetracosapenta-6,9,12,15,18-enoyl-CoA | cytosol | 2.3.1.16, 2.3.1.9 | CP011968_1_1028 or CP011968_1_2636 | -
7-methyl-3-oxo-6-octenoyl-CoA:acetyl-CoA C-acyltransferase | CoA + 7-Methyl-3-oxo-6-octenoyl-CoA ⇌ Acetyl-CoA + 5-Methylhex-4-enoyl-CoA | cytosol | 2.3.1.16, 2.3.1.9 | CP011968_1_1028 or CP011968_1_2636 | -
3-methylcrotonyl-CoA:acetyl-CoA C-acyltransferase | CoA + 5-Methyl-3-oxo-4-hexenoyl-CoA ⇌ H+ + Acetyl-CoA + Dimethylacryloyl-CoA | cytosol | 2.3.1.16, 2.3.1.9 | CP011968_1_1028 or CP011968_1_2636 | -
acetyl-CoA C-acyltransferase, putative / 3-ketoacyl-CoA thiolase, putative | CoA + 3alpha,7alpha-Dihydroxy-5beta-24-oxocholestanoyl-CoA → Propionyl-CoA + Chenodeoxyglycocholoyl-CoA | cytosol | 2.3.1.16, 2.3.1.9 | CP011968_1_1028 or CP011968_1_2636 | -
3-ketoacyl-CoA thiolase | CoA + 3-Oxostearoyl-CoA → H+ + Acetyl-CoA + Palmitoyl-CoA | cytosol | 2.3.1.16, 2.3.1.9 | CP011968_1_1028 or CP011968_1_2636 | -

Subsystem: ethylmalonyl-CoA pathway